A KEGG organism pathway
Organism: Pseudomonas sp. MM213 (Prokaryotes > Bacteria > other Gammaproteobacteria > Pseudomonas)
Derived from the reference map by orthology, which does not show that the pathway is active here.
Only part of this genome's gene assignments is listed here.

Genes:
- flgB (K5R88_13570): flagellar basal-body rod protein FlgB [K02387]
- flgC (K5R88_13565): flagellar basal-body rod protein FlgC [K02388]
- flgG (K5R88_28930): flagellar basal-body rod protein FlgG [K02392]
- flgH (K5R88_28935): flagellar L-ring protein FlgH [K02393]
- flgM (K5R88_13590): negative regulator of flagellin synthesis FlgM [K02398]
- flhA (K5R88_29175): flagellar biosynthesis protein FlhA [K02400]
- flhB (K5R88_29170): flagellar biosynthesis protein FlhB [K02401]
- fliE (K5R88_29085): flagellar hook-basal body complex protein FliE [K02408]
- fliF (K5R88_29090): flagellar M-ring protein FliF [K02409]
- fliG (K5R88_29095): flagellar motor switch protein FliG [K02410]
- fliI (K5R88_29105): flagellum-specific ATP synthase [K02412; EC 7.4.2.8]
- fliM (K5R88_29140): flagellar motor switch protein FliM [K02416]
- fliP (K5R88_29155): flagellar biosynthesis protein FliP [K02419]
- fliQ (K5R88_29160): flagellar biosynthesis protein FliQ [K02420]
- tcyJ (K5R88_22210): L-cystine transport system substrate-binding protein [K02424]
- rpoD (K5R88_18090): RNA polymerase primary sigma factor [K03086]

The pathway described above: Flagellar assembly - Pseudomonas sp. MM213
KEGG pathway psmd02040
Class: Cellular Processes > Cell motility
